One subsystem of 570508.6 (emmamglass/Bacterial_Pathogens_GENRE_Database), a genome-scale metabolic model of Helicobacter pylori P12: 6 reactions and 12 genes.
The model file names no subsystems; reactions are grouped by the subsystem or pathway that their identifiers have in BiGG, VMH, KEGG or MetaCyc, so a group may be only a fragment of its pathway.
Gene identifiers with a prefix, such as hpp:HPP12_1073, appear to be sequence matches in KEGG and can belong to other species.

- 2-Oxobutyrate + CoA + 2 Oxidizedferredoxin ⇌ Propionyl-CoA + CO2 + H+ + 2 Reducedferredoxin in the cytosol. 2-oxobutanoate:ferredoxin 2-oxidoreductase (CoA-propanoylating) (EC 1.2.7.1, 1.2.7.2), encoded by hpp:HPP12_1073 or hpy:HP1109 or hpp:HPP12_1075 or hpp:HPP12_1076.
- Phosphate + Propionyl-CoA ⇌ Propionyl phosphate + CoA in the cytosol. PTAALT-RXN (EC 2.3.1.-, 2.3.1.222, 2.3.1.8), encoded by hpp:HPP12_0902 or hpp:HPP12_0903.
- ATP + Propionate ⇌ ADP + Propionyl phosphate in the cytosol. ATP:propanoate phosphotransferase (EC 2.7.2.1, 2.7.2.15), encoded by hpyo:HPOK113_0910 or hpp:HPP12_0900 or hpy:HP0903m.
- CoA + Propionyladenylate ⇌ AMP + H+ + Propionyl-CoA in the cytosol. Propionyladenylate:Coa Propionyltransferase (EC 6.2.1.1, 6.2.1.17), encoded by hpp:HPP12_0399 or lok:Loa_02491.
- cis-2-Methylaconitate + H2O ⇌ Methylisocitrate in the cytosol. 2-Methylisocitrate Dehydratase (EC 4.2.1.99), encoded by hpp:HPP12_0788.
- Propionate + ATP → Propionyladenylate + PPi in the cytosol. ATP:propanoate adenyltransferase (EC 6.2.1.1, 6.2.1.17), encoded by hpp:HPP12_0399 or lok:Loa_02491.

Genes: hpp:HPP12_1073, hpy:HP1109, hpp:HPP12_1075, hpp:HPP12_1076, hpp:HPP12_0788, hpp:HPP12_0902, hpp:HPP12_0903, hpp:HPP12_0399, lok:Loa_02491, hpyo:HPOK113_0910, hpp:HPP12_0900, hpy:HP0903m

Subsystem: Propanoate metabolism